Organism: Homo sapiens
Category: Metabolite Pathway / Metabolic

## Reactions and transport
1. NADH + Dihydroxyacetone phosphate + Hydrogen Ion => NAD + Glycerol 3-phosphate; enzyme: Glycerol-3-phosphate dehydrogenase [NAD(+)], cytoplasmic (GPD1)
2. Isodocosanoyl-CoA + Glycerol 3-phosphate => Coenzyme A + LPA(i-22:0/0:0); enzyme: Glycerol-3-phosphate acyltransferase 1, mitochondrial (GPAM)
3. LPA(i-22:0/0:0) + Isotridecanoyl-CoA => Coenzyme A + PA(i-22:0/i-13:0); enzyme: 1-acyl-sn-glycerol-3-phosphate acyltransferase alpha (AGPAT1)
4. Water + PA(i-22:0/i-13:0) => DG(i-22:0/i-13:0/0:0) + Phosphate; enzyme: Phosphatidate phosphatase LPIN1 (LPIN1)
5. DG(i-22:0/i-13:0/0:0) + Anteisopentacosanoyl-CoA => Coenzyme A + TG(i-22:0/i-13:0/a-25:0); enzyme: Diacylglycerol O-acyltransferase 1 (DGAT1)

## Linked pathways
Glycolysis via Dihydroxyacetone phosphate

## Proteins
Glycerol-3-phosphate acyltransferase 1, mitochondrial (GPAM, Q9HCL2); Glycerol-3-phosphate dehydrogenase [NAD(+)], cytoplasmic (GPD1, P21695); 1-acyl-sn-glycerol-3-phosphate acyltransferase alpha (AGPAT1, Q99943); Diacylglycerol O-acyltransferase 1 (DGAT1, O75907); Phosphatidate phosphatase LPIN1 (LPIN1, Q14693)

## Metabolites
Anteisopentacosanoyl-CoA; Coenzyme A; DG(i-22:0/i-13:0/0:0); Dihydroxyacetone phosphate; Glycerol 3-phosphate; Hydrogen Ion; Isodocosanoyl-CoA; Isotridecanoyl-CoA; LPA(i-22:0/0:0); NAD; NADH; PA(i-22:0/i-13:0); Phosphate; TG(i-22:0/i-13:0/a-25:0); Water

## Description
A triglyceride (TG, triacylglycerol, TAG, or triacylglyceride) is an ester derived from glycerol and three fatty acids. Triglycerides are the main constituents of body fat in humans and other animals, as well as vegetable fat. They are also present in the blood to enable the bidirectional transference of adipose fat and blood glucose from the liver, and are a major component of human skin oils. (Wikipedia) De novo biosynthesis of triglycerides is also known as the phosphatidic acid pathway, and it is mainly associated with the liver and adipose tissue. All membrane-localized enzymes are coloured dark green in the image. First, dihydroxyacetone phosphate (or glycerone phosphate) from glycolysis is used by the cytosolic enzyme glycerol-3-phosphate dehydrogenase [NAD(+)] to synthesize sn-glycerol 3-phosphate. Second, the mitochondrial outer membrane enzyme glycerol-3-phosphate acyltransferase esterifies an acyl-group to the sn-1 position of sn-glycerol 3-phosphate to form 1-acyl-sn-glycerol 3-phosphate (lysophosphatidic acid or LPA). The next three steps are localized to the endoplasmic reticulum membrane. The enzyme 1-acyl-sn-glycerol-3-phosphate acyltransferase converts LPA into phosphatidic acid (1,2-diacyl-sn-glycerol 3-phosphate) by esterifying an acyl-group to the sn-2 position of the glycerol backbone. Next, magnesium-dependent phosphatidate phosphatase catalyzes the conversion of phosphatidic acid into diacylglycerol. Last, the enzyme diacylglycerol O-acyltransferase synthesizes triacylglycerol from diacylglycerol and a fatty acyl-CoA.

## References
PMID 18238778, PMID 21873652, PMID 16214399, PMID 8944226, PMID 24549054, PMID 7772607, PMID 14702039, PMID 17974005

Pathway: De Novo Triacylglycerol Biosynthesis TG(i-22:0/i-13:0/a-25:0) (SMP0042147, PW043051)